Organism: Homo sapiens
Category: Metabolic

## Description
A triglyceride (TG, triacylglycerol, TAG, or triacylglyceride) is an ester derived from glycerol and three fatty acids. Triglycerides are the main constituents of body fat in humans and other animals, as well as vegetable fat. They are also present in the blood to enable the bidirectional transference of adipose fat and blood glucose from the liver, and are a major component of human skin oils. (Wikipedia) De novo biosynthesis of triglycerides is also known as the phosphatidic acid pathway, and it is mainly associated with the liver and adipose tissue. All membrane-localized enzymes are coloured dark green in the image. First, dihydroxyacetone phosphate (or glycerone phosphate) from glycolysis is used by the cytosolic enzyme glycerol-3-phosphate dehydrogenase [NAD(+)] to synthesize sn-glycerol 3-phosphate. Second, the mitochondrial outer membrane enzyme glycerol-3-phosphate acyltransferase esterifies an acyl-group to the sn-1 position of sn-glycerol 3-phosphate to form 1-acyl-sn-glycerol 3-phosphate (lysophosphatidic acid or LPA). The next three steps are localized to the endoplasmic reticulum membrane. The enzyme 1-acyl-sn-glycerol-3-phosphate acyltransferase converts LPA into phosphatidic acid (1,2-diacyl-sn-glycerol 3-phosphate) by esterifying an acyl-group to the sn-2 position of the glycerol backbone. Next, magnesium-dependent phosphatidate phosphatase catalyzes the conversion of phosphatidic acid into diacylglycerol. Last, the enzyme diacylglycerol O-acyltransferase synthesizes triacylglycerol from diacylglycerol and a fatty acyl-CoA.

## Proteins
Glycerol-3-phosphate acyltransferase 1, mitochondrial (GPAM, Q9HCL2); Glycerol-3-phosphate dehydrogenase [NAD(+)], cytoplasmic (GPD1, P21695); 1-acyl-sn-glycerol-3-phosphate acyltransferase alpha (AGPAT1, Q99943); Diacylglycerol O-acyltransferase 1 (DGAT1, O75907); Phosphatidate phosphatase LPIN1 (LPIN1, Q14693)

## Metabolites
Anteisoheneicosanoyl-CoA; Coenzyme A; DG(a-21:0/18:0/0:0); Dihydroxyacetone phosphate; Glycerol 3-phosphate; Hydrogen Ion; LPA(a-21:0/0:0); NAD; NADH; Nonadecanoyl-CoA; PA(a-21:0/18:0); Phosphate; Stearoyl-CoA; TG(a-21:0/18:0/19:0); Water

## Reactions
1. NADH + Dihydroxyacetone phosphate + Hydrogen Ion => NAD + Glycerol 3-phosphate; enzyme: Glycerol-3-phosphate dehydrogenase [NAD(+)], cytoplasmic (GPD1)
2. Anteisoheneicosanoyl-CoA + Glycerol 3-phosphate => Coenzyme A + LPA(a-21:0/0:0); enzyme: Glycerol-3-phosphate acyltransferase 1, mitochondrial (GPAM)
3. Stearoyl-CoA + LPA(a-21:0/0:0) => Coenzyme A + PA(a-21:0/18:0); enzyme: 1-acyl-sn-glycerol-3-phosphate acyltransferase alpha (AGPAT1)
4. Water + PA(a-21:0/18:0) => DG(a-21:0/18:0/0:0) + Phosphate; enzyme: Phosphatidate phosphatase LPIN1 (LPIN1)
5. DG(a-21:0/18:0/0:0) + Nonadecanoyl-CoA => Coenzyme A + TG(a-21:0/18:0/19:0); enzyme: Diacylglycerol O-acyltransferase 1 (DGAT1)

## Linked pathways
Glycolysis via Dihydroxyacetone phosphate

## References
PMID 18238778, PMID 21873652, PMID 16214399, PMID 8944226, PMID 24549054, PMID 7772607, PMID 14702039, PMID 17974005

Pathway: De Novo Triacylglycerol Biosynthesis TG(a-21:0/18:0/19:0) (SMP0038076, PW038980)